A KEGG organism pathway
Organism: Girardinichthys multiradiatus (darkedged splitfin) (Eukaryotes > Animals > Fishes > other Teleostei) (part 3 of 14)
Projected from a reference pathway through KEGG orthologs, so not all of it need apply to this organism.

Reaction sequence 14
(8) D-Fructose 1,6-bisphosphate <=> D-Fructose 6-phosphate. D-Fructose 1,6-bisphosphate + H2O <=> D-Fructose 6-phosphate + Orthophosphate (R00762, EC 3.1.3.11). Catalysed by fructose-1,6-bisphosphatase I: fbp1b (124872733), fbp1a (124878021), fbp2 (124878150).

Reaction sequence 15
(1) (GlcNAc)3 (Man)5 (Asn)1 <=> (GlcNAc)3 (Man)3 (Asn)1. G00013 + 2 H2O <=> G00014 + 2 alpha-D-Mannose (R05984, EC 3.2.1.114). Catalysed by alpha-mannosidase II: man2a1 (124872651), man2a2 (124884982).
(2) (GlcNAc)3 (Man)3 (Asn)1 <=> (GlcNAc)4 (Man)3 (Asn)1. UDP-N-acetyl-D-glucosamine + G00014 <=> UDP + G00015 (R05985, EC 2.4.1.143). Catalysed by alpha-1,6-mannosyl-glycoprotein beta-1,2-N-acetylglucosaminyltransferase: si:ch73-91k6.2 (124881532), mgat2 (124881579).
(3) (GlcNAc)4 (Man)3 (Asn)1 <=> (GlcNAc)5 (Man)3 (Asn)1. UDP-N-acetyl-D-glucosamine + G00015 <=> UDP + G00019 (R05986, EC 2.4.1.144). Catalysed by beta-1,4-mannosyl-glycoprotein beta-1,4-N-acetylglucosaminyltransferase: mgat3b (124867808).
(4) From the product of step 2: (GlcNAc)4 (Man)3 (Asn)1 <=> (GlcNAc)5 (Man)3 (Asn)1. UDP-N-acetyl-D-glucosamine + G00015 <=> UDP + G00020 (R05987, EC 2.4.1.145). Catalysed by alpha-1,3-mannosylglycoprotein beta-1,4-N-acetylglucosaminyltransferase A/B: zgc:154054 (124859847), mgat4b (124860402), mgat4a (124871752).
(5) (GlcNAc)5 (Man)3 (Asn)1 <=> (GlcNAc)6 (Man)3 (Asn)1. UDP-N-acetyl-D-glucosamine + G00020 <=> UDP + G00021 (R05991, EC 2.4.1.155). Catalysed by alpha-1,3(6)-mannosylglycoprotein beta-1,6-N-acetyl-glucosaminyltransferase: mgat5 (124861575); mannosyl alpha-1,6-glycoprotein beta-1,6-N-acetyl-glucosaminyltransferase, isozyme B: 124862546, 124864984.
(6) (GlcNAc)6 (Man)3 (Asn)1 <=> (GlcNAc)7 (Man)3 (Asn)1. UDP-N-acetyl-D-glucosamine + G00021 <=> UDP + G00022 (R05992, EC 2.4.1.201). Catalysed by alpha-1,3-mannosylglycoprotein beta-1,4-N-acetylglucosaminyltransferase C: mgat4c (124858877), 124876318, 124879350.
(7) From the product of step 2: (GlcNAc)4 (Man)3 (Asn)1 <=> Core fucose. GDP-L-fucose + G00015 <=> GDP + Core fucose (R05988, EC 2.4.1.68). Catalysed by glycoprotein 6-alpha-L-fucosyltransferase: fut8b (124881986).
(8) Core fucose <=> (Gal)2 (GlcNAc)4 (LFuc)1 (Man)3 (Asn)1. 2 UDP-D-galactose + Core fucose <=> 2 UDP + G00017 (R05989, EC 2.4.1.38). Catalysed by beta-1,4-galactosyltransferase 1: 124857899, 124857910, 124858162, 124858164, 124858166, 124858167, 124858187, b4galt1l (124860126), 124861147; beta-1,4-galactosyltransferase 2: b4galt2 (124869258); beta-1,4-galactosyltransferase 3: si:dkey-199f5.8 (124865963), b4galt3 (124871645).
(9) (Gal)2 (GlcNAc)4 (LFuc)1 (Man)3 (Asn)1 <=> DS 3. 2 CMP-N-acetylneuraminate + G00017 <=> 2 CMP + DS 3 (R05990, EC 2.4.3.1). Catalysed by beta-galactoside alpha-2,6-sialyltransferase (sialyltransferase 1): st6gal1 (124876266).

Reaction sequence 16
(1) AMP <=> IMP. AMP + H2O <=> IMP + Ammonia (R00181, EC 3.5.4.6). Catalysed by AMP deaminase: 124856509, ampd3a (124866900), ampd2b (124874126), ampd1 (124875769), 124881880.
(2) IMP <=> Inosine. IMP + H2O <=> Inosine + Orthophosphate (R01126, EC 3.1.3.5). Catalysed by 5'-nucleotidase: 124855595, nt5c2a (124859116), nt5c2b (124868626), nt5c2l1 (124872086), 124875786, nt5c1aa (124878843), 124882162, 124883959; 5'-nucleotidase: nt5e (124882060).
(3) From the substrate of step 1: AMP <=> Adenosine. AMP + H2O <=> Adenosine + Orthophosphate (R00183, EC 3.1.3.5). Catalysed by 5'-nucleotidase: 124855595, nt5c2a, nt5c2b, nt5c2l1, 124875786, nt5c1aa, 124882162, 124883959; 5'-nucleotidase: nt5e.
(4) Adenosine <=> Inosine. Adenosine + H2O <=> Inosine + Ammonia (R01560, EC 3.5.4.4). Catalysed by adenosine deaminase: ada (124866448); purine-nucleoside/S-methyl-5'-thioadenosine phosphorylase / adenosine deaminase: lacc1; adenosine deaminase CECR1: ada2a (124855412), ada2b (124882670).
(5) Inosine <=> Hypoxanthine. Inosine + Orthophosphate <=> Hypoxanthine + alpha-D-Ribose 1-phosphate (R01863, EC 2.4.2.1). Catalysed by purine-nucleoside phosphorylase: pnp4a (124857095), pnp6 (124861403), pnp4b (124865331), 124870591, pnp5a (124880861); purine-nucleoside/S-methyl-5'-thioadenosine phosphorylase / adenosine deaminase: lacc1.
(6) Hypoxanthine <=> Xanthine. Hypoxanthine + NAD+ + H2O <=> Xanthine + NADH + H+ (R01768, EC 1.17.1.4). Catalysed by xanthine dehydrogenase/oxidase: xdh (124861394). Alternatively: Hypoxanthine + Oxygen + H2O <=> Xanthine + Hydrogen peroxide (R01769, EC 1.17.3.2). Catalysed by xanthine dehydrogenase/oxidase: xdh.
(7) Xanthine <=> Urate. Xanthine + NAD+ + H2O <=> Urate + NADH + H+ (R02103, EC 1.17.1.4). Catalysed by xanthine dehydrogenase/oxidase: xdh. Alternatively: Xanthine + H2O + Oxygen <=> Urate + Hydrogen peroxide (R02107, EC 1.17.3.2). Catalysed by xanthine dehydrogenase/oxidase: xdh.

Reaction sequence 17 (genes listed for only part of it)
(1) 5-Phospho-alpha-D-ribose 1-diphosphate + L-Glutamine <=> 5-Phosphoribosylamine. 5-Phosphoribosylamine + Diphosphate + L-Glutamate <=> L-Glutamine + 5-Phospho-alpha-D-ribose 1-diphosphate + H2O (R01072, EC 2.4.2.14). Catalysed by amidophosphoribosyltransferase: ppat (124873306).
(2) 5-Phosphoribosylamine <=> 5'-Phosphoribosylglycinamide. ATP + 5-Phosphoribosylamine + Glycine <=> ADP + Orthophosphate + 5'-Phosphoribosylglycinamide (R04144, EC 6.3.4.13). Catalysed by phosphoribosylamine--glycine ligase / phosphoribosylglycinamide formyltransferase / phosphoribosylformylglycinamidine cyclo-ligase: gart (124861553).
(3) 5'-Phosphoribosylglycinamide <=> 5'-Phosphoribosyl-N-formylglycinamide. 10-Formyltetrahydrofolate + 5'-Phosphoribosylglycinamide <=> Tetrahydrofolate + 5'-Phosphoribosyl-N-formylglycinamide (R04325, EC 2.1.2.2). Catalysed by phosphoribosylamine--glycine ligase / phosphoribosylglycinamide formyltransferase / phosphoribosylformylglycinamidine cyclo-ligase: gart.
(4) 5'-Phosphoribosyl-N-formylglycinamide <=> 2-(Formamido)-N1-(5'-phosphoribosyl)acetamidine. ATP + 5'-Phosphoribosyl-N-formylglycinamide + L-Glutamine + H2O <=> ADP + Orthophosphate + 2-(Formamido)-N1-(5'-phosphoribosyl)acetamidine + L-Glutamate (R04463, EC 6.3.5.3). Catalysed by phosphoribosylformylglycinamidine synthase: pfas (124873323).
(5) 2-(Formamido)-N1-(5'-phosphoribosyl)acetamidine <=> Aminoimidazole ribotide. ATP + 2-(Formamido)-N1-(5'-phosphoribosyl)acetamidine <=> ADP + Orthophosphate + Aminoimidazole ribotide (R04208, EC 6.3.3.1). Catalysed by phosphoribosylamine--glycine ligase / phosphoribosylglycinamide formyltransferase / phosphoribosylformylglycinamidine cyclo-ligase: gart.
(6) Aminoimidazole ribotide <=> 5-Carboxyamino-1-(5-phospho-D-ribosyl)imidazole. Reaction R07404. No gene is listed for this step.
(7) 5-Carboxyamino-1-(5-phospho-D-ribosyl)imidazole <=> 1-(5-Phospho-D-ribosyl)-5-amino-4-imidazolecarboxylate. Reaction R07405. No gene is listed for this step.
(8) 1-(5-Phospho-D-ribosyl)-5-amino-4-imidazolecarboxylate <=> 1-(5'-Phosphoribosyl)-5-amino-4-(N-succinocarboxamide)-imidazole. Reaction R04591. No gene is listed for this step.
(9) 1-(5'-Phosphoribosyl)-5-amino-4-(N-succinocarboxamide)-imidazole <=> 1-(5'-Phosphoribosyl)-5-amino-4-imidazolecarboxamide. 1-(5'-Phosphoribosyl)-5-amino-4-(N-succinocarboxamide)-imidazole <=> Fumarate + 1-(5'-Phosphoribosyl)-5-amino-4-imidazolecarboxamide (R04559, EC 4.3.2.2). Catalysed by adenylosuccinate lyase: 124863131, adsl (124863949).
(10) 1-(5'-Phosphoribosyl)-5-amino-4-imidazolecarboxamide <=> 1-(5'-Phosphoribosyl)-5-formamido-4-imidazolecarboxamide. 10-Formyltetrahydrofolate + 1-(5'-Phosphoribosyl)-5-amino-4-imidazolecarboxamide <=> Tetrahydrofolate + 1-(5'-Phosphoribosyl)-5-formamido-4-imidazolecarboxamide (R04560, EC 2.1.2.3). Catalysed by phosphoribosylaminoimidazolecarboxamide formyltransferase / IMP cyclohydrolase: atic (124866599).
(11) 1-(5'-Phosphoribosyl)-5-formamido-4-imidazolecarboxamide <=> IMP. IMP + H2O <=> 1-(5'-Phosphoribosyl)-5-formamido-4-imidazolecarboxamide (R01127, EC 3.5.4.10). Catalysed by phosphoribosylaminoimidazolecarboxamide formyltransferase / IMP cyclohydrolase: atic.

Reaction sequence 18
(1) ADP <=> dADP. dADP + Thioredoxin disulfide + H2O <=> Thioredoxin + ADP (R02017, EC 1.17.4.1). Catalysed by ribonucleoside-diphosphate reductase subunit M1: 124876466, 124884647; ribonucleoside-diphosphate reductase subunit M2: rrm2b (124878874), 124881547, 124882106.
(2) dADP <=> dATP. ATP + dADP <=> ADP + dATP (R01137, EC 2.7.4.6). Catalysed by nucleoside-diphosphate kinase: 124862178, 124862481, 124863201, 124863741, 124864126, 124865073, nme7 (124873609), 124875709, nme6 (124881501); adenylate/nucleoside-diphosphate kinase: ak9 (124881549).
(3) New starting compound: GDP <=> dGDP. dGDP + Thioredoxin disulfide + H2O <=> GDP + Thioredoxin (R02019, EC 1.17.4.1). Catalysed by ribonucleoside-diphosphate reductase subunit M1: 124876466, 124884647; ribonucleoside-diphosphate reductase subunit M2: rrm2b, 124881547, 124882106.
(4) dGDP <=> dGTP. ATP + dGDP <=> ADP + dGTP (R01857, EC 2.7.4.6). Catalysed by nucleoside-diphosphate kinase: 124862178, 124862481, 124863201, 124863741, 124864126, 124865073, nme7, 124875709, nme6; adenylate/nucleoside-diphosphate kinase: ak9.
(5) New starting compound: CDP <=> dCDP. dCDP + Thioredoxin disulfide + H2O <=> Thioredoxin + CDP (R02024, EC 1.17.4.1). Catalysed by ribonucleoside-diphosphate reductase subunit M1: 124876466, 124884647; ribonucleoside-diphosphate reductase subunit M2: rrm2b, 124881547, 124882106.
(6) dCDP <=> dCTP. ATP + dCDP <=> ADP + dCTP (R02326, EC 2.7.4.6). Catalysed by nucleoside-diphosphate kinase: 124862178, 124862481, 124863201, 124863741, 124864126, 124865073, nme7, 124875709, nme6; adenylate/nucleoside-diphosphate kinase: ak9.
(7) New starting compound: UDP <=> dUDP. dUDP + Thioredoxin disulfide + H2O <=> Thioredoxin + UDP (R02018, EC 1.17.4.1). Catalysed by ribonucleoside-diphosphate reductase subunit M1: 124876466, 124884647; ribonucleoside-diphosphate reductase subunit M2: rrm2b, 124881547, 124882106.
(8) dUDP <=> dUTP. ATP + dUDP <=> ADP + dUTP (R02331, EC 2.7.4.6). Catalysed by nucleoside-diphosphate kinase: 124862178, 124862481, 124863201, 124863741, 124864126, 124865073, nme7, 124875709, nme6; adenylate/nucleoside-diphosphate kinase: ak9.

Reaction sequence 19 (genes listed for only part of it)
(1) UDP-glucose <=> UDP-glucuronate. UDP-glucose + H2O + 2 NAD+ <=> UDP-glucuronate + 2 NADH + 2 H+ (R00286, EC 1.1.1.22). Catalysed by UDPglucose 6-dehydrogenase: ugdh (124868516).
(2) UDP-glucuronate <=> beta-D-Glucuronoside. UDP-glucuronate + ROH <=> UDP + beta-D-Glucuronoside (R01383, EC 2.4.1.17). Catalysed by glucuronosyltransferase: 124860189, 124866826, 124867166, 124867641, 124868046, 124870053, 124870054, 124871710, 124874663, 124876046, 124876398, 124877416, 124877417, 124877927, 124878577, ugt5g1 (124880765), 124880766, 124882708.
(3) beta-D-Glucuronoside <=> D-Glucuronate. H2O + beta-D-Glucuronoside <=> D-Glucuronate + Alcohol (R01478, EC 3.2.1.31). Catalysed by beta-glucuronidase: gusb (124876715); klotho: kl (124876916).
(4) D-Glucuronate <=> L-Gulonate. L-Gulonate + NADP+ <=> D-Glucuronate + NADPH + H+ (R01481, EC 1.1.1.2). Catalysed by alcohol dehydrogenase (NADP+): akr1a1b (124874057), akr1a1a (124877673).
(5) L-Gulonate <=> 3-Dehydro-L-gulonate. L-Gulonate + NAD+ <=> 3-Dehydro-L-gulonate + NADH + H+ (R02640, EC 1.1.1.45). Catalysed by L-gulonate 3-dehydrogenase: cryl1 (124871079).
(6) 3-Dehydro-L-gulonate <=> L-Xylulose. Reaction R01905. No gene is listed for this step.
(7) L-Xylulose <=> Xylitol. Xylitol + NADP+ <=> L-Xylulose + NADPH + H+ (R01904, EC 1.1.1.10). Catalysed by L-xylulose reductase: dcxr (124875061).
(8) Xylitol <=> D-Xylulose. Xylitol + NAD+ <=> D-Xylulose + NADH + H+ (R01896, EC 1.1.1.14). Catalysed by L-iditol 2-dehydrogenase: sord (124866856).
(9) D-Xylulose <=> D-Xylulose 5-phosphate. ATP + D-Xylulose <=> ADP + D-Xylulose 5-phosphate (R01639, EC 2.7.1.17). Catalysed by xylulokinase: xylb (124857979).

Reaction sequence 20 (genes listed for only part of it)
(1) Heparan sulfate <=> (GlcA)2 (GlcN)1 (GlcNAc)1 (LIdoA)1 (S)4. Heparan sulfate + H2O <=> Heparan sulfate + G13034 (R07811, EC 3.2.1.166, 3.2.1.-). Catalysed by heparanase: hpse (124873152); heparanase 2: hpse2 (124858783).
(2) (GlcA)2 (GlcN)1 (GlcNAc)1 (LIdoA)1 (S)4 <=> (GlcA)2 (GlcN)1 (GlcNAc)1 (LIdoA)1 (S)3. G13034 + H2O <=> G13035 + Sulfate (R07812, EC 3.1.6.13). Catalysed by iduronate 2-sulfatase: ids (124860357).
(3) (GlcA)2 (GlcN)1 (GlcNAc)1 (LIdoA)1 (S)3 <=> (GlcA)2 (GlcN)1 (GlcNAc)1 (S)3. G13035 + H2O <=> G13036 + L-Iduronic acid (R07813, EC 3.2.1.76). Catalysed by L-iduronidase: idua (124877701).
(4) (GlcA)2 (GlcN)1 (GlcNAc)1 (S)3 <=> (GlcA)2 (GlcN)1 (GlcNAc)1 (S)2. G13036 + H2O <=> G13037 + Sulfate (R07814, EC 3.10.1.1). Catalysed by N-sulfoglucosamine sulfohydrolase: sgsh (124868276).
(5) (GlcA)2 (GlcN)1 (GlcNAc)1 (S)2 <=> (GlcA)2 (GlcNAc)2 (S)2. Acetyl-CoA + G13037 <=> CoA + G13038 (R07815, EC 2.3.1.78). Catalysed by heparan-alpha-glucosaminide N-acetyltransferase: si:dkey-192p21.6 (124858781), hgsnat (124868876).
(6) (GlcA)2 (GlcNAc)2 (S)2 <=> (GlcA)2 (GlcNAc)1 (S)2. G13038 + H2O <=> G13039 + N-Acetyl-D-glucosamine (R07816, EC 3.2.1.50). Catalysed by alpha-N-acetylglucosaminidase: naglu (124875507).
(7) (GlcA)2 (GlcNAc)1 (S)2 <=> (GlcA)2 (GlcNAc)1 (S)1. Reaction R07817. No gene is listed for this step.
(8) (GlcA)2 (GlcNAc)1 (S)1 <=> (GlcA)1 (GlcNAc)1 (S)1. G13040 + H2O <=> G09660 + D-Glucuronate (R07818, EC 3.2.1.31). Catalysed by beta-glucuronidase: gusb.
(9) (GlcA)1 (GlcNAc)1 (S)1 <=> (GlcA)1 (GlcNAc)1. G09660 + H2O <=> G02632 + Sulfate (R07819, EC 3.1.6.14). Catalysed by N-acetylglucosamine-6-sulfatase: gnsb (124872861), gnsa (124882717).

Reaction sequence 21
(1) (6Z,9Z,12Z,15Z,18Z,21Z)-Tetracosahexaenoyl-CoA => (2E,6Z,9Z,12Z,15Z,18Z,21Z)-Tetracosaheptaenoyl-CoA. (6Z,9Z,12Z,15Z,18Z,21Z)-Tetracosahexaenoyl-CoA + Oxygen <=> (2E,6Z,9Z,12Z,15Z,18Z,21Z)-Tetracosaheptaenoyl-CoA + Hydrogen peroxide (R07934, EC 1.3.3.6). Catalysed by acyl-CoA oxidase: acox1, acox3.
(2) (2E,6Z,9Z,12Z,15Z,18Z,21Z)-Tetracosaheptaenoyl-CoA => (3R,6Z,9Z,12Z,15Z,18Z,21Z)-3-Hydroxytetracosahexaenoyl-CoA. (3R,6Z,9Z,12Z,15Z,18Z,21Z)-3-Hydroxytetracosahexaenoyl-CoA <=> (2E,6Z,9Z,12Z,15Z,18Z,21Z)-Tetracosaheptaenoyl-CoA + H2O (R07935, EC 4.2.1.119). Catalysed by (3R)-3-hydroxyacyl-CoA dehydrogenase / 3a,7a,12a-trihydroxy-5b-cholest-24-enoyl-CoA hydratase / enoyl-CoA hydratase 2: hsd17b4 (124877861).
(3) (3R,6Z,9Z,12Z,15Z,18Z,21Z)-3-Hydroxytetracosahexaenoyl-CoA => (6Z,9Z,12Z,15Z,18Z,21Z)-3-Oxotetracosahexaenoyl-CoA. (3R,6Z,9Z,12Z,15Z,18Z,21Z)-3-Hydroxytetracosahexaenoyl-CoA + NAD+ <=> (6Z,9Z,12Z,15Z,18Z,21Z)-3-Oxotetracosahexaenoyl-CoA + NADH + H+ (R07936, EC 1.1.1.-). Catalysed by (3R)-3-hydroxyacyl-CoA dehydrogenase / 3a,7a,12a-trihydroxy-5b-cholest-24-enoyl-CoA hydratase / enoyl-CoA hydratase 2: hsd17b4.
(4) (6Z,9Z,12Z,15Z,18Z,21Z)-3-Oxotetracosahexaenoyl-CoA => (4Z,7Z,10Z,13Z,16Z,19Z)-Docosahexaenoyl-CoA. (4Z,7Z,10Z,13Z,16Z,19Z)-Docosahexaenoyl-CoA + Acetyl-CoA <=> CoA + (6Z,9Z,12Z,15Z,18Z,21Z)-3-Oxotetracosahexaenoyl-CoA (R07937, EC 2.3.1.16, 2.3.1.176). Catalysed by acetyl-CoA acyltransferase 1: acaa1; sterol carrier protein 2: scp2a (124870197).
(5) New starting compound: (6Z,9Z,12Z,15Z,18Z)-Tetracosapentaenoyl-CoA => (2E,6Z,9Z,12Z,15Z,18Z)-Tetracosahexaenoyl-CoA. (6Z,9Z,12Z,15Z,18Z)-Tetracosapentaenoyl-CoA + Oxygen <=> (2E,6Z,9Z,12Z,15Z,18Z)-Tetracosahexaenoyl-CoA + Hydrogen peroxide (R07950, EC 1.3.3.6). Catalysed by acyl-CoA oxidase: acox1, acox3.
(6) (2E,6Z,9Z,12Z,15Z,18Z)-Tetracosahexaenoyl-CoA => (3R,6Z,9Z,12Z,15Z,18Z)-3-Hydroxytetracosapentaenoyl-CoA. (3R,6Z,9Z,12Z,15Z,18Z)-3-Hydroxytetracosapentaenoyl-CoA <=> (2E,6Z,9Z,12Z,15Z,18Z)-Tetracosahexaenoyl-CoA + H2O (R07951, EC 4.2.1.119). Catalysed by (3R)-3-hydroxyacyl-CoA dehydrogenase / 3a,7a,12a-trihydroxy-5b-cholest-24-enoyl-CoA hydratase / enoyl-CoA hydratase 2: hsd17b4.
(7) (3R,6Z,9Z,12Z,15Z,18Z)-3-Hydroxytetracosapentaenoyl-CoA => (6Z,9Z,12Z,15Z,18Z)-3-Oxotetracosapentaenoyl-CoA. (3R,6Z,9Z,12Z,15Z,18Z)-3-Hydroxytetracosapentaenoyl-CoA + NAD+ <=> (6Z,9Z,12Z,15Z,18Z)-3-Oxotetracosapentaenoyl-CoA + NADH + H+ (R07952, EC 1.1.1.-). Catalysed by (3R)-3-hydroxyacyl-CoA dehydrogenase / 3a,7a,12a-trihydroxy-5b-cholest-24-enoyl-CoA hydratase / enoyl-CoA hydratase 2: hsd17b4.
(8) (6Z,9Z,12Z,15Z,18Z)-3-Oxotetracosapentaenoyl-CoA => (4Z,7Z,10Z,13Z,16Z)-Docosapentaenoyl-CoA. (4Z,7Z,10Z,13Z,16Z)-Docosapentaenoyl-CoA + Acetyl-CoA <=> CoA + (6Z,9Z,12Z,15Z,18Z)-3-Oxotetracosapentaenoyl-CoA (R07953, EC 2.3.1.16, 2.3.1.176). Catalysed by acetyl-CoA acyltransferase 1: acaa1; sterol carrier protein 2: scp2a.

Reaction sequence 22
(1) Glycine <=> 5-Aminolevulinate. Succinyl-CoA + Glycine <=> 5-Aminolevulinate + CoA + CO2 (R00830, EC 2.3.1.37). Catalysed by 5-aminolevulinate synthase: alas1 (124856866), alas2 (124871429).
(2) 5-Aminolevulinate <=> Porphobilinogen. 2 5-Aminolevulinate <=> Porphobilinogen + 2 H2O (R00036, EC 4.2.1.24). Catalysed by porphobilinogen synthase: alad (124872539).
(3) Porphobilinogen <=> Hydroxymethylbilane. 4 Porphobilinogen + H2O <=> Hydroxymethylbilane + 4 Ammonia (R00084, EC 2.5.1.61). Catalysed by hydroxymethylbilane synthase: 124884487.
(4) Hydroxymethylbilane <=> Uroporphyrinogen III. Hydroxymethylbilane <=> Uroporphyrinogen III + H2O (R03165, EC 4.2.1.75). Catalysed by uroporphyrinogen-III synthase: uros (124875745).
(5) Uroporphyrinogen III <=> Coproporphyrinogen III. Uroporphyrinogen III <=> Coproporphyrinogen III + 4 CO2 (R03197, EC 4.1.1.37). Catalysed by uroporphyrinogen decarboxylase: urod (124869482).
(6) Coproporphyrinogen III <=> Protoporphyrinogen IX. Coproporphyrinogen III + Oxygen <=> Protoporphyrinogen IX + 2 CO2 + 2 H2O (R03220, EC 1.3.3.3). Catalysed by coproporphyrinogen III oxidase: cpox (124874494).
(7) Protoporphyrinogen IX <=> Protoporphyrin. Protoporphyrinogen IX + 3 Oxygen <=> Protoporphyrin + 3 Hydrogen peroxide (R03222, EC 1.3.3.4). Catalysed by protoporphyrinogen/coproporphyrinogen III oxidase: ppox (124866379).
(8) Protoporphyrin <=> Heme. Protoporphyrin + Fe2+ <=> Heme + 2 H+ (R00310, EC 4.98.1.1). Catalysed by protoporphyrin/coproporphyrin ferrochelatase: fech (124872710).

Reaction sequence 23
(1) L-Tryptophan <=> L-Formylkynurenine. L-Tryptophan + Oxygen <=> L-Formylkynurenine (R00678, EC 1.13.11.11, 1.13.11.52). Catalysed by tryptophan 2,3-dioxygenase: tdo2a (124860901); indoleamine 2,3-dioxygenase: 124859383, 124877638, 124877910.
(2) L-Formylkynurenine <=> L-Kynurenine. L-Formylkynurenine + H2O <=> Formate + L-Kynurenine (R01959, EC 3.5.1.9). Catalysed by arylformamidase: afmid (124867849).
(3) L-Kynurenine <=> 3-Hydroxy-L-kynurenine. L-Kynurenine + Oxygen + NADPH + H+ <=> 3-Hydroxy-L-kynurenine + NADP+ + H2O (R01960, EC 1.14.13.9). Catalysed by kynurenine 3-monooxygenase: 124858661.
(4) 3-Hydroxy-L-kynurenine <=> 3-Hydroxyanthranilate. 3-Hydroxy-L-kynurenine + H2O <=> 3-Hydroxyanthranilate + L-Alanine (R02668, EC 3.7.1.3). Catalysed by kynureninase: kynu (124861547).
(5) 3-Hydroxyanthranilate <=> 2-Amino-3-carboxymuconate semialdehyde. 3-Hydroxyanthranilate + Oxygen <=> 2-Amino-3-carboxymuconate semialdehyde (R02665, EC 1.13.11.6). Catalysed by 3-hydroxyanthranilate 3,4-dioxygenase: haao (124859306).
(6) 2-Amino-3-carboxymuconate semialdehyde <=> Quinolinate. Quinolinate + H2O <=> 2-Amino-3-carboxymuconate semialdehyde (R04293). Non-enzymatic.
(7) Quinolinate <=> Nicotinate D-ribonucleotide. Nicotinate D-ribonucleotide + Diphosphate + CO2 <=> Quinolinate + 5-Phospho-alpha-D-ribose 1-diphosphate (R03348, EC 2.4.2.19). Catalysed by nicotinate-nucleotide pyrophosphorylase (carboxylating): 124868679.
(8) Nicotinate D-ribonucleotide <=> Deamino-NAD+. ATP + Nicotinate D-ribonucleotide <=> Diphosphate + Deamino-NAD+ (R03005, EC 2.7.7.1, 2.7.7.18). Catalysed by nicotinamide mononucleotide adenylyltransferase: nmnat3 (124869268), nmnat2 (124869969), rbp7a (124875423).
(9) Deamino-NAD+ <=> NAD+. ATP + Deamino-NAD+ + L-Glutamine + H2O <=> AMP + Diphosphate + NAD+ + L-Glutamate (R00257, EC 6.3.5.1). Catalysed by NAD+ synthase (glutamine-hydrolysing): nadsyn1 (124866904).

Reaction sequence 24 (genes listed for only part of it)
(1) 4-Hydroxybenzoate + all-trans-Polyprenyl diphosphate <=> 4-Hydroxy-3-polyprenylbenzoate. all-trans-Polyprenyl diphosphate + 4-Hydroxybenzoate <=> 4-Hydroxy-3-polyprenylbenzoate + Diphosphate (R05000, EC 2.5.1.39). Catalysed by 4-hydroxybenzoate polyprenyltransferase: coq2 (124877204).
(2) 4-Hydroxy-3-polyprenylbenzoate <=> 3,4-Dihydroxy-5-polyprenylbenzoate. 4-Hydroxy-3-polyprenylbenzoate + 2 Reduced [2Fe-2S] ferredoxin + Oxygen + 2 H+ <=> 3,4-Dihydroxy-5-polyprenylbenzoate + 2 Oxidized [2Fe-2S] ferredoxin + H2O (R08770, EC 1.14.15.45). Catalysed by 4-hydroxy-3-polyprenylbenzoate 5-hydroxylase / 2-methoxy-6-polyprenylphenol 4-hydroxylase: coq6 (124855448).
(3) 3,4-Dihydroxy-5-polyprenylbenzoate <=> 3-Methoxy-4-hydroxy-5-polyprenylbenzoate. 3,4-Dihydroxy-5-polyprenylbenzoate + S-Adenosyl-L-methionine <=> 3-Methoxy-4-hydroxy-5-polyprenylbenzoate + S-Adenosyl-L-homocysteine (R08771, EC 2.1.1.114). Catalysed by polyprenyldihydroxybenzoate methyltransferase / 3-demethylubiquinol 3-O-methyltransferase: coq3 (124865921).
(4) 3-Methoxy-4-hydroxy-5-polyprenylbenzoate <=> 2-Polyprenyl-6-methoxyphenol. 3-Methoxy-4-hydroxy-5-polyprenylbenzoate <=> 2-Polyprenyl-6-methoxyphenol + CO2 (R08772, EC 4.1.1.130). Catalysed by 4-hydroxy-3-methoxy-5-polyprenylbenzoate decarboxylase: coq4 (124872072).
(5) 2-Polyprenyl-6-methoxyphenol <=> 2-Methoxy-6-all-trans-polyprenyl-1,4-benzoquinol. 2-Polyprenyl-6-methoxyphenol + 2 Reduced [2Fe-2S] ferredoxin + Oxygen + 2 H+ <=> 2-Methoxy-6-all-trans-polyprenyl-1,4-benzoquinol + 2 Oxidized [2Fe-2S] ferredoxin + H2O (R13426, EC 1.14.15.46). Catalysed by 4-hydroxy-3-polyprenylbenzoate 5-hydroxylase / 2-methoxy-6-polyprenylphenol 4-hydroxylase: coq6.
(6) 2-Methoxy-6-all-trans-polyprenyl-1,4-benzoquinol <=> 5-Methoxy-2-methyl-3-(all-trans-polyprenyl)benzene-1,4-diol. S-Adenosyl-L-methionine + 2-Methoxy-6-all-trans-polyprenyl-1,4-benzoquinol <=> S-Adenosyl-L-homocysteine + 5-Methoxy-2-methyl-3-(all-trans-polyprenyl)benzene-1,4-diol (R09737, EC 2.1.1.201). Catalysed by 2-methoxy-6-polyprenyl-1,4-benzoquinol methylase: coq5 (124877737).
(7) 5-Methoxy-2-methyl-3-(all-trans-polyprenyl)benzene-1,4-diol => 2-Polyprenyl-3-methyl-6-methoxy-1,4-benzoquinone. Reaction R13456. No gene is listed for this step.
(8) 2-Polyprenyl-3-methyl-6-methoxy-1,4-benzoquinone <=> 2-Polyprenyl-3-methyl-5-hydroxy-6-methoxy-1,4-benzoquinone. 2-Polyprenyl-3-methyl-6-methoxy-1,4-benzoquinone + NADH + Oxygen <=> 2-Polyprenyl-3-methyl-5-hydroxy-6-methoxy-1,4-benzoquinone + NAD+ + H2O (R13408, EC 1.14.13.253). Catalysed by 3-demethoxyubiquinone 3-hydroxylase (NADH): coq7 (124867923).
(9) 2-Polyprenyl-3-methyl-5-hydroxy-6-methoxy-1,4-benzoquinone <=> Ubiquinone. 2-Polyprenyl-3-methyl-5-hydroxy-6-methoxy-1,4-benzoquinone + S-Adenosyl-L-methionine <=> Ubiquinone + S-Adenosyl-L-homocysteine (R08781, EC 2.1.1.64). Catalysed by polyprenyldihydroxybenzoate methyltransferase / 3-demethylubiquinol 3-O-methyltransferase: coq3.

Reaction sequence 25
(1) L-Tryptophan <=> L-Formylkynurenine. Reaction R00678 (tdo2a, 124859383, 124877638, 124877910), as in step 1 of reaction sequence 23.
(2) L-Formylkynurenine <=> L-Kynurenine. Reaction R01959 (afmid), as in step 2 of reaction sequence 23.
(3) L-Kynurenine <=> 3-Hydroxy-L-kynurenine. Reaction R01960 (124858661), as in step 3 of reaction sequence 23.
(4) 3-Hydroxy-L-kynurenine <=> 3-Hydroxyanthranilate. Reaction R02668 (kynu), as in step 4 of reaction sequence 23.
(5) 3-Hydroxyanthranilate <=> 2-Amino-3-carboxymuconate semialdehyde. Reaction R02665 (haao), as in step 5 of reaction sequence 23.
(6) 2-Amino-3-carboxymuconate semialdehyde <=> 2-Aminomuconate semialdehyde. 2-Amino-3-carboxymuconate semialdehyde <=> 2-Aminomuconate semialdehyde + CO2 (R04323, EC 4.1.1.45). Catalysed by aminocarboxymuconate-semialdehyde decarboxylase: acmsd (124871047).
(7) 2-Aminomuconate semialdehyde <=> 2-Aminomuconate. 2-Aminomuconate semialdehyde + NAD+ + H2O <=> 2-Aminomuconate + H+ + NADH (R03889, EC 1.2.1.32). Catalysed by aminomuconate-semialdehyde dehydrogenase: aldh8a1 (124881700).

Reaction sequence 26
(1) Acetyl-CoA <=> Acetoacetyl-CoA. Reaction R00238 (acat1, acat2, acaa2, hadhb, acaa1), as in step 28 of reaction sequence 2.
(2) Acetoacetyl-CoA + Acetyl-CoA <=> (S)-3-Hydroxy-3-methylglutaryl-CoA. (S)-3-Hydroxy-3-methylglutaryl-CoA + CoA <=> Acetyl-CoA + H2O + Acetoacetyl-CoA (R01978, EC 2.3.3.10). Catalysed by hydroxymethylglutaryl-CoA synthase: hmgcs1 (124872984).
(3) (S)-3-Hydroxy-3-methylglutaryl-CoA <=> (R)-Mevalonate. (R)-Mevalonate + CoA + 2 NADP+ <=> (S)-3-Hydroxy-3-methylglutaryl-CoA + 2 NADPH + 2 H+ (R02082, EC 1.1.1.34). Catalysed by hydroxymethylglutaryl-CoA reductase (NADPH): 124872271, 124878210.
(4) (R)-Mevalonate <=> (R)-5-Phosphomevalonate. ATP + (R)-Mevalonate <=> ADP + (R)-5-Phosphomevalonate (R02245, EC 2.7.1.36). Catalysed by mevalonate kinase: mvk (124878590).
(5) (R)-5-Phosphomevalonate <=> (R)-5-Diphosphomevalonate. ATP + (R)-5-Phosphomevalonate <=> ADP + (R)-5-Diphosphomevalonate (R03245, EC 2.7.4.2). Catalysed by phosphomevalonate kinase: pmvk (124865450).
(6) (R)-5-Diphosphomevalonate <=> Isopentenyl diphosphate. ATP + (R)-5-Diphosphomevalonate <=> ADP + Orthophosphate + Isopentenyl diphosphate + CO2 (R01121, EC 4.1.1.33). Catalysed by diphosphomevalonate decarboxylase: mvda (124866817).
(7) Isopentenyl diphosphate <=> Dimethylallyl diphosphate (R01123, EC 5.3.3.2). Catalysed by isopentenyl-diphosphate Delta-isomerase: idi1 (124857920).

Reaction sequence 27
(1) Xanthine <=> Urate. Reaction R02103 (xdh), as in step 7 of reaction sequence 16. Alternatively: Reaction R02107 (xdh), as in step 7 of reaction sequence 16.
(2) Urate <=> 5-Hydroxyisourate. Urate + Oxygen + H2O <=> 5-Hydroxyisourate + Hydrogen peroxide (R02106, EC 1.7.3.3). Catalysed by urate oxidase: uox (124873961).
(3) 5-Hydroxyisourate <=> 5-Hydroxy-2-oxo-4-ureido-2,5-dihydro-1H-imidazole-5-carboxylate. 5-Hydroxyisourate + H2O <=> 5-Hydroxy-2-oxo-4-ureido-2,5-dihydro-1H-imidazole-5-carboxylate (R06601, EC 3.5.2.17). Catalysed by 5-hydroxyisourate hydrolase: 124858097, 124867103, 124867104.
(4) 5-Hydroxy-2-oxo-4-ureido-2,5-dihydro-1H-imidazole-5-carboxylate <=> (S)-Allantoin. 5-Hydroxy-2-oxo-4-ureido-2,5-dihydro-1H-imidazole-5-carboxylate <=> (S)-Allantoin + CO2 (R06604, EC 4.1.1.97). Catalysed by 2-oxo-4-hydroxy-4-carboxy-5-ureidoimidazoline decarboxylase: urad (124857695).
(5) (S)-Allantoin <=> Allantoate. (S)-Allantoin + H2O <=> Allantoate (R02425, EC 3.5.2.5). Catalysed by allantoinase: zgc:103559 (124873481).
(6) Allantoate <=> Urea. Allantoate + H2O <=> (S)-Ureidoglycolate + Urea (R02422, EC 3.5.3.4). Catalysed by allantoicase: allc (124881744).

Reaction sequence 28
(1) Cholesterol <=> 20alpha-Hydroxycholesterol. Cholesterol + Oxygen + 2 H+ + 2 Reduced adrenal ferredoxin <=> 20alpha-Hydroxycholesterol + H2O + 2 Oxidized adrenal ferredoxin (R01454, EC 1.14.15.6). Catalysed by cholesterol monooxygenase (side-chain-cleaving): 124860809.
(2) 20alpha-Hydroxycholesterol <=> 20alpha,22beta-Dihydroxycholesterol. 20alpha-Hydroxycholesterol + Oxygen + 2 Reduced adrenal ferredoxin + 2 H+ <=> 20alpha,22beta-Dihydroxycholesterol + H2O + 2 Oxidized adrenal ferredoxin (R04854, EC 1.14.15.6). Catalysed by cholesterol monooxygenase (side-chain-cleaving): 124860809.
(3) From the substrate of step 1: Cholesterol <=> 22(R)-Hydroxycholesterol. Cholesterol + Oxygen + 2 Reduced adrenal ferredoxin + 2 H+ <=> 22(R)-Hydroxycholesterol + H2O + 2 Oxidized adrenal ferredoxin (R02723, EC 1.14.15.6). Catalysed by cholesterol monooxygenase (side-chain-cleaving): 124860809.
(4) 22(R)-Hydroxycholesterol <=> 20alpha,22beta-Dihydroxycholesterol. 22(R)-Hydroxycholesterol + Oxygen + 2 Reduced adrenal ferredoxin + 2 H+ <=> 20alpha,22beta-Dihydroxycholesterol + H2O + 2 Oxidized adrenal ferredoxin (R04855, EC 1.14.15.6). Catalysed by cholesterol monooxygenase (side-chain-cleaving): 124860809.
(5) 20alpha,22beta-Dihydroxycholesterol <=> Pregnenolone. 20alpha,22beta-Dihydroxycholesterol + Oxygen + 2 Reduced adrenal ferredoxin + 2 H+ <=> 4-Methylpentanal + Pregnenolone + 2 H2O + 2 Oxidized adrenal ferredoxin (R03933, EC 1.14.15.6). Catalysed by cholesterol monooxygenase (side-chain-cleaving): 124860809.

The pathway described above: Metabolic pathways - Girardinichthys multiradiatus (darkedged splitfin)
KEGG pathway gmu01100
